Exchange and demand reactions in Rhizobium johnstonii 3841
Subsystem of Rhizobium leguminosarum bv. viciae 3841 (ModelSEED/ProjectNotebooks), a genome-scale metabolic model of Rhizobium johnstonii 3841. It holds 90 reactions.

Boundary reactions, extracellular space, both ways: Ala-Gln; NH3; Amylotriose; Phenylpropanoate; L-methionine R-oxide; Maltohexaose; Sulfate; L-alanylglycine; CO2; Spermidine; butanesulfonate; Gly-Phe; Maltose; Molybdate; Ala-Leu; Ferrichrome; BET; L-Arabinose; BIOT; Thyminose; gly-asn-L; H2S2O3; GLCN; gly-glu-L; Hg2+; L-Lysine; L-Isoleucine; K+; L-Leucine; met-L-ala-L; Phosphate; Nitrite; D-Ribose; O2; L-Methionine S-oxide; L-Methionine; Urea; L-Proline; Putrescine; Nitrate; Gly-Leu; ethanesulfonate; Thiamin; Cl-; L-Cysteate; fe3; Cys-Gly; Succinate; MOPS; H2O; gly-pro-L; Taurine; Gly-Tyr; Zn2+; ala-L-glu-L; Cu2+; L-Valine; L-Glutamate; Mg; Co2+; Cd2+; Ala-His; Palmitate; chromate; Isethionate; methanesulfonate; Myristic acid; ala-L-Thr-L; ala-L-asp-L; D-Glucose; Pb; Glycerol-3-phosphate; Gly-Gln; ocdca; Na+; Gly-Met; Ca2+; Sulfoacetate; Fumarate; Fe2+; L-Malate; Gly-Cys; Xylose; H+; gly-asp-L; Mn2+; D-Methionine; L-Aspartate; hexanesulfonate.

Boundary reactions, cytosol, both ways: Biomass.